One subsystem of AGORA2 Pseudomonas aeruginosa LESB58, a genome-scale metabolic model of Pseudomonas aeruginosa LESB58, version 2.01: 3 reactions and 14 genes.
Reactions are grouped by the subsystem they have in other AGORA2 strains.

reaction | equation | compartment | EC | gene rule | PMID
Superoxide Dismutase | 2 proton + 2 superoxide → Hydrogen peroxide + O2 | cytoplasm | 1.15.1.1 | PLES_RS24930 or PLES_RS24415 or WP_003094005.1 or WP_003098862.1 | -
hydrogen peroxide reductase (thioredoxin) | Hydrogen peroxide + Reduced thioredoxin → 2 Water + Oxidized thioredoxin | cytoplasm | 1.11.1.7 | PLES_RS28960 or PLES_RS14660 or PLES_RS22970 | -
Hydrogen-Peroxide:Hydrogen-Peroxide Oxidoreductase Ec:1.11.1.6 | 2 Hydrogen peroxide → 2 Water + O2 | cytoplasm | 1.11.1.6 | WP_003123412.1 or PLES_RS17495 or PLES_RS16465 or PLES_RS03580 or WP_012614250.1 or WP_003103909.1 or PLES_RS25695 or WP_003123412.1 or PLES_RS17495 or PLES_RS16465 or PLES_RS03580 or PLES_RS25695 or WP_012614250.1 or WP_003103909.1 | -

Genes: PLES_RS24930, PLES_RS24415, WP_003094005.1, WP_003098862.1, PLES_RS28960, PLES_RS14660, PLES_RS22970, WP_003123412.1, PLES_RS17495, PLES_RS16465, PLES_RS03580, WP_012614250.1, WP_003103909.1, PLES_RS25695

Subsystem: ROS detoxification